Automatically generated from KEGG database (SysBioChalmers/RAVEN): Nicotinate and nicotinamide metabolism
Organism: an organism or community that the file does not name
77 reactions.

1. NAD+ glycohydrolase, EC 3.2.2.5, 3.2.2.6, 3.5.1.-
   H2O + NAD <=> Nicotinamide + ADPribose

2. nicotinamide amidohydrolase, EC 3.5.1.19
   H2O + Nicotinamide <=> NH3 + Niacin

3. NADP+:nicotinate ADP-ribosyltransferase, EC 2.4.99.20
   NADP + Niacin => Nicotinamide + NAADP

4. S-adenosyl-L-methionine:nicotinamide N-methyltransferase, EC 2.1.1.1
   S-Adenosyl-L-methionine + H+ + Nicotinamide <=> S-Adenosyl-homocysteine + 1-Methylnicotinamide

5. aldehyde:oxygen oxidoreductase, EC 1.2.3.1
   H2O + O2 + 1-Methylnicotinamide <=> H2O2 + H+ + 1-Methyl-4-pyridone-3-carboximide

6. aldehyde:oxygen oxidoreductase, EC 1.2.3.1
   H2O + O2 + 1-Methylnicotinamide <=> H2O2 + H+ + N'-Methyl-2-pyridone-5-carboxamide

7. nicotinamide-D-ribonucleotide:diphosphate phospho-alpha-D-ribosyltransferase, EC 2.4.2.12
   PPi + Nicotinamide ribonucleotide <=> PRPP + Nicotinamide

8. 5-phospho-alpha-D-ribose 1-diphosphate:nicotinate ligase (ADP, diphosphate-forming), EC 6.3.4.21
   ADP + Phosphate + PPi + Nicotinate ribonucleotide <=> H2O + ATP + H+ + PRPP + Niacin

9. nicotinate-nucleotide:pyrophosphate phosphoribosyltransferase (carboxylating), EC 2.4.2.19
   CO2 + PPi + Nicotinate ribonucleotide <=> PRPP + Quinolinate

10. glycerone phosphate:iminosuccinate alkyltransferase (cyclizing), EC 2.5.1.72
   2 H2O + Phosphate + Quinolinate <=> Glycerone-phosphate + Iminoaspartate

11. L-aspartate:oxygen oxidoreductase, EC 1.4.3.16
   O2 + L-Aspartate <=> H2O2 + Iminoaspartate

12. L-aspartate:NADP+ oxidoreductase (deaminating), EC 1.4.1.21
   NADP + L-Aspartate <=> NADPH + H+ + Iminoaspartate

13. L-aspartate:NAD+ oxidoreductase (deaminating), EC 1.4.1.21, 1.4.1.29
   NAD + L-Aspartate <=> NADH + H+ + Iminoaspartate

14. nicotinate:NADP+ 6-oxidoreductase (hydroxylating), EC 1.17.1.5
   H2O + NADP + Niacin <=> NADPH + H+ + 6-Hydroxynicotinate

15. 1,4,5,6-tetrahydro-6-oxonicotinate:ferredoxin oxidoreductase, EC 1.3.7.1
   Reducedferredoxin + 6-Hydroxynicotinate <=> Oxidizedferredoxin + 1,4,5,6-Tetrahydro-6-oxonicotinate

16. 6-oxo-1,4,5,6-tetrahydronicotinate amidohydrolase, EC 3.5.2.18
   2 H2O + 1,4,5,6-Tetrahydro-6-oxonicotinate <=> NH3 + 2-Formylglutarate

17. (S)-2-hydroxymethylglutarate:NAD+ oxidoreductase, EC 1.1.1.291
   NADH + H+ + 2-Formylglutarate <=> NAD + (S)-2-(Hydroxymethyl)glutarate

18. rxn07776
   (S)-2-(Hydroxymethyl)glutarate <=> H2O + 2-Methyleneglutarate

19. 2-methyleneglutarate carboxy-methylenemethylmutase, EC 5.4.99.4
   2-Methyleneglutarate <=> Methylitaconate

20. methylitaconate Delta2-Delta3-isomerase, EC 5.3.3.6
   Methylitaconate <=> Dimethylmaleic acid

21. (2R,3S)-2,3-dimethylmalate hydro-lyase (dimethylmaleate-forming), EC 4.2.1.85
   H2O + Dimethylmaleic acid <=> 2,3-Dimethylmalate

22. 2,3-dimethylmalate pyruvate-lyase, EC 4.1.3.32
   2,3-Dimethylmalate <=> Pyruvate + Propionate

23. 6-hydroxynicotinate:O2 oxidoreductase, EC 1.17.3.3
   H2O + O2 + 6-Hydroxynicotinate => H2O2 + 2,6-Dihydroxynicotinate

24. rxn07773
   H2O + O2 + 2,6-Dihydroxynicotinate => CO2 + Formate + Maleamate

25. N-formylmaleamic acid amidohydrolase, EC 3.5.1.106
   H2O + N-Formyl maleamic acid <=> Formate + Maleamate

26. maleamate amidohydrolase, EC 3.5.1.107
   NH3 + Maleate <=> H2O + Maleamate

27. 6-hydroxynicotinate,NADH:oxygen oxidoreductase (3-hydroxylating, decarboxylating), EC 1.14.13.114
   NADH + O2 + H+ + 6-Hydroxynicotinate <=> H2O + NAD + CO2 + 2,5-Dihydroxypyridine

28. 2,5-dihydroxypyridine:oxygen 5,6-oxidoreductase, EC 1.13.11.9
   O2 + 2,5-Dihydroxypyridine <=> N-Formyl maleamic acid

29. 4-(6-hydroxypyridin-3-yl)-4-oxobutanoate,NADH:oxygen oxidoreductase (3-hydroxylating, succinate semialdehyde releasing), EC 1.14.13.163
   2 NADH + O2 + 2 H+ + 4-(6-Hydroxypyridin-3-yl)-4-oxobutanoate <=> H2O + 2 NAD + 4-Oxobutanoate + 2,5-Dihydroxypyridine

30. succinate-semialdehyde:NAD+ oxidoreductase, EC 1.2.1.16, 1.2.1.24
   H2O + NAD + 4-Oxobutanoate <=> NADH + Succinate + H+

31. succinate-semialdehyde:NADP+ oxidoreductase, EC 1.2.1.16, 1.2.1.79
   H2O + NADP + 4-Oxobutanoate <=> NADPH + Succinate + H+

32. 4-methylaminobutanoate methylamidohydrolase;, EC 1.5.3.21
   H2O + O2 + 4-Methylaminobutyrate <=> H2O2 + Methanamine + 4-Oxobutanoate

33. 4-(methylamino)-1-(pyridin-3-yl)butan-1-one:c-type cytochrome oxidoreductase (methylamine releasing), EC 1.4.2.3
   H2O + 2 Cytochrome c3+ + 1-butanone, 4-(methylamino)-1-(3-pyridinyl)- <=> 2 H+ + 2 Cytochrome c2+ + Methanamine + 3-Succinoylsemialdehyde-pyridine

34. (S)-nicotine:cytochrome c oxidoreductase (N-methylmimosine-forming), EC 1.4.2.2
   2 Cytochrome c3+ + Nicotine <=> 2 H+ + 2 Cytochrome c2+ + C21154

35. R11176
   H2O + C21154 <=> 1-butanone, 4-(methylamino)-1-(3-pyridinyl)-
   Note: Spontaneous reaction

36. R11178
   H2O + 1-butanone, 4-(methylamino)-1-(3-pyridinyl)- <=> Methanamine + 3-Succinoylpyridine
   Note: Incomplete reaction

37. R09471
   2 H2O + 6-Hydroxypseudooxynicotine <=> Methanamine + 4-(6-Hydroxypyridin-3-yl)-4-oxobutanoate
   Note: Incomplete reaction

38. R11179, EC 1.5.99.-
   H2O + A + 3-Succinoylpyridine <=> AH2 + 4-(6-Hydroxypyridin-3-yl)-4-oxobutanoate
   Note: Incomplete reaction

39. nicotine:acceptor 6-oxidoreductase (hydroxylating), EC 1.5.99.4
   H2O + A + Nicotine <=> AH2 + (S)-6-Hydroxynicotine

40. 6-hydroxypseudooxynicotinemonooxygenase, EC 1.5.99.14
   H2O + A + 6-Hydroxypseudooxynicotine <=> AH2 + 2,6-Dihydroxypseudooxynicotine

41. rxn07736, EC 1.5.99.4
   H2O + A + (R)-Nicotine <=> AH2 + (R)-6-Hydroxynicotine

42. R11050, EC 1.5.3.6
   O2 + (R)-6-Hydroxynicotine <=> H2O2 + C21075

43. R11048, EC 1.5.3.5
   O2 + (S)-6-Hydroxynicotine <=> H2O2 + C21075

44. R11049, EC 1.5.3.5, 1.5.3.6
   H2O + C21075 <=> 6-Hydroxypseudooxynicotine
   Note: Spontaneous reaction

45. 2,6-dihydroxypseudooxynicotine hydrolase, EC 3.7.1.19
   H2O + 2,6-Dihydroxypseudooxynicotine <=> 2,6-Dihydroxypyridine + 4-Methylaminobutyrate

46. 2,6-dihydroxypyridine,NADH:oxygen oxidoreductase (3-hydroxylating), EC 1.14.13.10
   NADH + O2 + H+ + 2,6-Dihydroxypyridine <=> H2O + NAD + 2,3,6-Trihydroxypyridine

47. rxn12015
   2 O2 + 2 2,3,6-Trihydroxypyridine <=> 2 H2O2 + Blue pigment
   Note: Spontaneous reaction

48. 3,3'-bipyridine-2,2',5,5',6,6'-hexol:NAD+ 11-oxidoreductase, EC 1.1.1.328
   NAD + 3,3'-Bipyridine-2,2',5,5',6,6'-hexol <=> NADH + H+ + Blue pigment

49. 3,3'-bipyridine-2,2',5,5',6,6'-hexol:NADP+ 11-oxidoreductase, EC 1.1.1.328
   NADP + 3,3'-Bipyridine-2,2',5,5',6,6'-hexol <=> NADPH + H+ + Blue pigment

50. 4-methylaminobutanoate:oxygen oxidoreductase (formaldehyde-forming);, EC 1.5.3.19
   H2O + O2 + 4-Methylaminobutyrate <=> H2O2 + Formaldehyde + GABA

51. rxn07737
   2,6-Dihydroxypseudooxynicotine <=> H2O + 2,6-Dihydroxy-N-methylmyosmine
   Note: Spontaneous reaction

52. 4-oxo-4-(pyridin-3-yl)butanal:NADP+ oxidoreductase, EC 1.2.1.83
   H2O + NADP + 3-Succinoylsemialdehyde-pyridine <=> NADPH + H+ + 3-Succinoylpyridine

53. nicotinate:cytochrome 6-oxidoreductase (hydroxylating), EC 1.17.2.1
   H2O + Niacin + 2 Ferricytochrome <=> 2 H+ + 2 Ferrocytochrome + 6-Hydroxynicotinate

54. rxn11953
   ATP + Glycine + Niacin => PPi + AMP + Nicotinurate

55. nicotinate D-ribonucleoside:orthophosphate ribosyltransferase, EC 2.4.2.1
   Phosphate + Nicotinate D-ribonucleoside <=> H+ + Niacin + Ribose 1-phosphate

56. nicotinate D-ribonucleoside ribohydrolase, EC 3.2.2.3
   H2O + Nicotinate D-ribonucleoside <=> D-Ribose + Niacin

57. N-ribosylnicotinamide ribohydrolase, EC 3.2.2.3
   H2O + N-Ribosylnicotinamide <=> D-Ribose + Nicotinamide

58. N-ribosylnicotinamide:orthophosphate ribosyltransferase, EC 2.4.2.1
   Phosphate + N-Ribosylnicotinamide <=> Nicotinamide + Ribose 1-phosphate

59. R10633, EC 2.3.1.286
   H2O + NAD + Acetylhistone <=> H+ + Nicotinamide + Histone-L-lysine + 2''-O-acetyl-ADP-ribose

60. R10634, EC 2.3.1.286
   H2O + NAD + Acetylhistone <=> H+ + Nicotinamide + Protein lysine + 2''-O-acetyl-ADP-ribose

61. rxn02053
   CO2 + H+ + Nicotine <=> Niacin + 1-Methylpyrrolinium
   Note: Incomplete reaction

62. NAD+ phosphohydrolase, EC 3.6.1.9, 3.6.1.22
   H2O + NAD <=> AMP + Nicotinamide ribonucleotide

63. ATP:nicotinamide-nucleotide adenylyltransferase, EC 2.7.7.1, 2.7.7.18
   ATP + Nicotinamide ribonucleotide <=> NAD + PPi

64. nicotinamide D-ribonucleotide phosphoribohydrolase, EC 3.2.2.14
   H2O + Nicotinamide ribonucleotide => ribose-5-phosphate + Nicotinamide

65. nicotinamide-D-ribonucleotide amidohydrolase, EC 3.5.1.42
   H2O + Nicotinamide ribonucleotide <=> NH3 + Nicotinate ribonucleotide

66. deamino-NAD+ nucleotidohydrolase, EC 3.6.1.9, 3.6.1.22
   H2O + Deamido-NAD <=> AMP + Nicotinate ribonucleotide

67. ATP:nicotinamide-nucleotide adenylyltransferase, EC 2.7.7.1, 2.7.7.18
   ATP + Nicotinate ribonucleotide <=> PPi + Deamido-NAD

68. deamido-NAD+:ammonia ligase (AMP-forming), EC 6.3.1.5, 6.3.5.1
   ATP + NH3 + Deamido-NAD <=> NAD + PPi + AMP

69. deamido-NAD+:L-glutamine amido-ligase (AMP-forming), EC 6.3.5.1
   H2O + ATP + L-Glutamine + Deamido-NAD <=> NAD + PPi + AMP + L-Glutamate

70. nicotinate D-ribonucleotide phosphohydrolase, EC 3.1.3.5, 3.1.3.-
   H2O + Nicotinate ribonucleotide <=> Phosphate + Nicotinate D-ribonucleoside

71. ATP:beta-D-ribosylnicotinate 5-phosphotransferase, EC 2.7.1.173
   ADP + Nicotinate ribonucleotide <=> ATP + Nicotinate D-ribonucleoside

72. nicotinamide ribonucleotide phosphohydrolase, EC 3.1.3.5, 3.1.3.-
   H2O + Nicotinamide ribonucleotide <=> Phosphate + N-Ribosylnicotinamide

73. ATP:N-ribosylnicotinamide 5'-phosphotransferase, EC 2.7.1.22
   ATP + N-Ribosylnicotinamide <=> ADP + Nicotinamide ribonucleotide

74. ATP:NAD+ 2'-phosphotransferase, EC 2.7.1.23
   ATP + NAD <=> NADP + ADP

75. NADPH:NAD+ oxidoreductase, EC 1.6.1.1, 1.6.1.3
   NAD + NADPH <=> NADH + NADP

76. NADP+ 2'-phosphohydrolase, EC 3.1.3.108, 3.1.3.-
   H2O + NADP => NAD + Phosphate

77. maleate cis-trans-isomerase, EC 5.2.1.1
   Maleate <=> Fumarate